One subsystem of AGORA2 Escherichia coli EC1863, a genome-scale metabolic model of Escherichia coli EC1863, version 2.01: 15 reactions and 22 genes.

reaction | equation | compartment | EC | gene rule | PMID
4-amino-5-hydroxymethyl-2-methylpyrimidine synthetase | 5-amino-1-(5-phospho-D-ribosyl)imidazole + H2O -> 4-Amino-5-hydroxymethyl-2-methylpyrimidine + glycolaldehyde + 0.5 O2 + phosphate | cytosol | - | ECEC1863_RS03280 | -
hydroxymethylpyrimidine kinase (ATP) | 4-Amino-5-hydroxymethyl-2-methylpyrimidine + ATP -> 4-Amino-2-methyl-5-phosphomethylpyrimidine + ADP + H+ | cytosol | 2.7.1.49 | ECEC1863_RS13120 | -
phosphomethylpyrimidine kinase | 4-Amino-2-methyl-5-phosphomethylpyrimidine + ATP -> 2-Methyl-4-amino-5-hydroxymethylpyrimidine diphosphate + ADP | cytosol | 2.7.4.7 | 1005548.3.2474_18.peg | -
thiamine-phosphate diphosphorylase | 2-Methyl-4-amino-5-hydroxymethylpyrimidine diphosphate + 4-Methyl-5-(2-phosphoethyl)-thiazole + H+ -> Diphosphate + Thiamin monophosphate | cytosol | 2.5.1.3 | ECEC1863_RS03285 | -
Thiamin Phosphatase | H2O + Thiamin monophosphate -> phosphate + Thiamin | cytosol | 3.1.3.1, 3.1.3.100, 3.1.3.2 | WP_001302045.1 | -
thiamine kinase | ATP + Thiamin -> ADP + H+ + Thiamin monophosphate | cytosol | 2.7.1.89 | WP_001116562.1 or ECEC1863_RS19220 | -
thiamine-phosphate kinase | ATP + Thiamin monophosphate -> ADP + Thiamine diphosphate | cytosol | 2.7.4.16 | WP_000742111.1 or ECEC1863_RS23490 | -
Thiamine-phosphate diphosphorylase | 2-Methyl-4-amino-5-hydroxymethylpyrimidine diphosphate + 4-Methyl-5-[2-(phosphonooxy)ethyl]-1,3-thiazole-2-carboxylate + 2 H+ <-> CO2 + Diphosphate + Thiamin monophosphate | cytosol | - | 1005548.3.4604_5.peg | -
thiaminase | H2O + Thiamin -> 4-Amino-5-hydroxymethyl-2-methylpyrimidine + 4-Methyl-5-(2-hydroxyethyl)-thiazole + H+ | cytosol | 3.5.99.2 | ECEC1863_RS22330 or WP_001237072.1 | -
hydroxyethylthiazole kinase | 4-Methyl-5-(2-hydroxyethyl)-thiazole + ATP -> 4-Methyl-5-(2-phosphoethyl)-thiazole + ADP + H+ | cytosol | 2.7.1.50 | ECEC1863_RS13115 or WP_001195634.1 | -
4-amino-2-methyl-5-phosphomethylpyrimidine synthetase | 5-amino-1-(5-phospho-D-ribosyl)imidazole + H2O + NAD+ -> 4-Amino-2-methyl-5-phosphomethylpyrimidine + 2 Formate + 3 H+ + NADH | cytosol | - | - | -
4-amino-2-methyl-5-phosphomethylpyrimidine synthetase | 5-amino-1-(5-phospho-D-ribosyl)imidazole + S-Adenosyl-L-methionine -> 4-Amino-2-methyl-5-phosphomethylpyrimidine + carbon monoxide + 5-Deoxyadenosine + Formate + 2 H+ + L-methionine | cytosol | - | 1005548.3.4605_16.peg | -
tRNA uracil 4-sulfurtransferase | Adenylyl-[ThiS protein] + S-sulfanylcysteine-[IscS protein] + NADPH <-> AMP + HS-[IscS protein] + NADP+ + Thiocarboxy-[ThiS protein] | cytosol | - | 1005548.3.277_15.peg | -
Thiazole synthase | 1-deoxy-D-xylulose 5-phosphate + Iminoglycine + Thiocarboxy-[ThiS protein] <-> 2-[(2R,5Z)-2-Carboxy-4-methylthiazol-5(2H)-ylidene]ethyl phosphate + 2 H2O + H+ + [ThiS protein] | cytosol | - | 1005548.3.4601.peg | -
thiazole phosphate synthesis | ATP + L-cysteine + 1-deoxy-D-xylulose 5-phosphate + L-tyrosine -> 4-Hydroxy-benzyl alcohol + 4-Methyl-5-(2-phosphoethyl)-thiazole + L-alanine + AMP + CO2 + H2O + H+ + Diphosphate | cytosol | - | ECEC1863_RS03300 and unknown gene and ECEC1863_RS03290 and unknown gene and WP_000144581.1 and (ECEC1863_RS03295 or WP_001166238.1) | -

Genes: ECEC1863_RS03280, 1005548.3.4605_16.peg, 1005548.3.4601.peg, ECEC1863_RS13115, WP_001195634.1, ECEC1863_RS13120, 1005548.3.2474_18.peg, 1005548.3.277_15.peg, WP_001302045.1, ECEC1863_RS03300, ECEC1863_RS03290, WP_000144581.1, ECEC1863_RS03295, WP_001166238.1, WP_001116562.1, ECEC1863_RS19220, ECEC1863_RS22330, WP_001237072.1, WP_000742111.1, ECEC1863_RS23490, ECEC1863_RS03285, 1005548.3.4604_5.peg

Subsystem: Thiamine metabolism